A KEGG organism pathway
Organism: Janibacter cremeus (Prokaryotes > Bacteria > Actinomycetota > Janibacter)
Projected from a reference pathway through KEGG orthologs, so not all of it need apply to this organism.
Only part of this genome's gene assignments is listed here.

Reaction sequence 1
1) beta-D-Glucose 6-phosphate => D-Glucono-1,5-lactone 6-phosphate. beta-D-Glucose 6-phosphate + NADP+ <=> D-Glucono-1,5-lactone 6-phosphate + NADPH + H+ (R02736, EC 1.1.1.363, 1.1.1.49). Catalysed by glucose-6-phosphate 1-dehydrogenase: zwf (O9K63_05125). Alternatively: beta-D-Glucose 6-phosphate + NAD+ <=> D-Glucono-1,5-lactone 6-phosphate + NADH + H+ (R10907, EC 1.1.1.363, 1.1.1.388). Catalysed by glucose-6-phosphate 1-dehydrogenase: zwf; NAD+ dependent glucose-6-phosphate dehydrogenase: O9K63_03330.
2) D-Glucono-1,5-lactone 6-phosphate => 6-Phospho-D-gluconate. D-Glucono-1,5-lactone 6-phosphate + H2O <=> 6-Phospho-D-gluconate (R02035, EC 3.1.1.31). Catalysed by 6-phosphogluconolactonase: pgl (O9K63_05135).
3) 6-Phospho-D-gluconate => D-Ribulose 5-phosphate. 6-Phospho-D-gluconate + NADP+ <=> D-Ribulose 5-phosphate + CO2 + NADPH + H+ (R01528, EC 1.1.1.44). Catalysed by 6-phosphogluconate dehydrogenase: gnd (O9K63_12405). Alternatively: 6-Phospho-D-gluconate + NAD+ <=> D-Ribulose 5-phosphate + CO2 + NADH + H+ (R10221, EC 1.1.1.343). Catalysed by 6-phosphogluconate dehydrogenase: gnd.
4) D-Ribulose 5-phosphate <=> D-Xylulose 5-phosphate (R01529, EC 5.1.3.1). Catalysed by ribulose-phosphate 3-epimerase: rpe (O9K63_05455).
5) From the product of step 3: D-Ribulose 5-phosphate <=> D-Ribose 5-phosphate. D-Ribose 5-phosphate <=> D-Ribulose 5-phosphate (R01056, EC 5.3.1.6). Catalysed by ribose 5-phosphate isomerase B: O9K63_06985, O9K63_15840.
6) D-Ribose 5-phosphate + D-Xylulose 5-phosphate <=> Sedoheptulose 7-phosphate + D-Glyceraldehyde 3-phosphate. Sedoheptulose 7-phosphate + D-Glyceraldehyde 3-phosphate <=> D-Ribose 5-phosphate + D-Xylulose 5-phosphate (R01641, EC 2.2.1.1). Catalysed by transketolase: tkt (O9K63_05110).
7) Sedoheptulose 7-phosphate + D-Glyceraldehyde 3-phosphate <=> D-Erythrose 4-phosphate + D-Fructose 6-phosphate (R08575, EC 2.2.1.2). Catalysed by transaldolase: tal (O9K63_05115).
8) D-Erythrose 4-phosphate + D-Xylulose 5-phosphate <=> D-Fructose 6-phosphate + D-Glyceraldehyde 3-phosphate. D-Fructose 6-phosphate + D-Glyceraldehyde 3-phosphate <=> D-Erythrose 4-phosphate + D-Xylulose 5-phosphate (R01067, EC 2.2.1.1). Catalysed by transketolase: tkt.
9) D-Fructose 6-phosphate <=> alpha-D-Glucose 6-phosphate. alpha-D-Glucose 6-phosphate <=> D-Fructose 6-phosphate (R13199, EC 5.3.1.9). Catalysed by glucose-6-phosphate isomerase: O9K63_05120.
10) alpha-D-Glucose 6-phosphate <=> beta-D-Glucose 6-phosphate (R02739, EC 5.3.1.9). Catalysed by glucose-6-phosphate isomerase: O9K63_05120.

Reaction sequence 2
1) Acetyl-CoA + Oxaloacetate <=> Citrate. Citrate + CoA <=> Acetyl-CoA + H2O + Oxaloacetate (R00351, EC 2.3.3.1). Catalysed by citrate synthase: O9K63_14500.
2) Citrate => Isocitrate. Citrate <=> cis-Aconitate + H2O (R01325, EC 4.2.1.3). Catalysed by aconitate hydratase A / 2-methylisocitrate dehydratase: acnA (O9K63_04035), O9K63_11705. Then: Isocitrate <=> cis-Aconitate + H2O (R01900, EC 4.2.1.3). Catalysed by aconitate hydratase A / 2-methylisocitrate dehydratase: acnA, O9K63_11705. Alternatively: Citrate <=> Isocitrate (R01324, EC 4.2.1.3). Catalysed by aconitate hydratase A / 2-methylisocitrate dehydratase: acnA, O9K63_11705.
3) Isocitrate => 2-Oxoglutarate. Isocitrate + NADP+ <=> Oxalosuccinate + NADPH + H+ (R01899, EC 1.1.1.42). Catalysed by isocitrate dehydrogenase: O9K63_07995. Then: Oxalosuccinate <=> 2-Oxoglutarate + CO2 (R00268, EC 1.1.1.42). Catalysed by isocitrate dehydrogenase: O9K63_07995. Alternatively: Isocitrate + NADP+ <=> 2-Oxoglutarate + CO2 + NADPH + H+ (R00267, EC 1.1.1.42). Catalysed by isocitrate dehydrogenase: O9K63_07995.
4) 2-Oxoglutarate + Enzyme N6-(lipoyl)lysine => [Dihydrolipoyllysine-residue succinyltransferase] S-succinyldihydrolipoyllysine. 2-Oxoglutarate + Thiamin diphosphate <=> 3-Carboxy-1-hydroxypropyl-ThPP + CO2 (R00621, EC 1.2.4.2). Catalysed by multifunctional 2-oxoglutarate metabolism enzyme: O9K63_00555. Then: 3-Carboxy-1-hydroxypropyl-ThPP + Enzyme N6-(lipoyl)lysine <=> [Dihydrolipoyllysine-residue succinyltransferase] S-succinyldihydrolipoyllysine + Thiamin diphosphate (R03316, EC 1.2.4.2). Catalysed by multifunctional 2-oxoglutarate metabolism enzyme: O9K63_00555. Alternatively: 2-Oxoglutarate + Enzyme N6-(lipoyl)lysine <=> [Dihydrolipoyllysine-residue succinyltransferase] S-succinyldihydrolipoyllysine + CO2 (R01700, EC 1.2.4.2). Catalysed by multifunctional 2-oxoglutarate metabolism enzyme: O9K63_00555.
5) [Dihydrolipoyllysine-residue succinyltransferase] S-succinyldihydrolipoyllysine => Succinyl-CoA + Enzyme N6-(dihydrolipoyl)lysine. Succinyl-CoA + Enzyme N6-(dihydrolipoyl)lysine <=> CoA + [Dihydrolipoyllysine-residue succinyltransferase] S-succinyldihydrolipoyllysine (R02570, EC 2.3.1.61). Catalysed by multifunctional 2-oxoglutarate metabolism enzyme: O9K63_00555.
6) Enzyme N6-(dihydrolipoyl)lysine => Enzyme N6-(lipoyl)lysine. Enzyme N6-(dihydrolipoyl)lysine + NAD+ <=> Enzyme N6-(lipoyl)lysine + NADH + H+ (R07618, EC 1.8.1.4). Catalysed by dihydrolipoyl dehydrogenase: lpdA (O9K63_03605), lpdA (O9K63_06780).
  Alternative to steps 4-5: 2-Oxoglutarate <=> Succinyl-CoA. 2 Reduced ferredoxin + Succinyl-CoA + CO2 + 2 H+ <=> 2 Oxidized ferredoxin + 2-Oxoglutarate + CoA (R01197, EC 1.2.7.11, 1.2.7.3). Catalysed by 2-oxoglutarate/2-oxoacid ferredoxin oxidoreductase subunit alpha: O9K63_15045; 2-oxoglutarate/2-oxoacid ferredoxin oxidoreductase subunit beta: O9K63_15040.
7) Succinyl-CoA <=> Succinate. ATP + Succinate + CoA <=> ADP + Orthophosphate + Succinyl-CoA (R00405, EC 6.2.1.5). Catalysed by succinyl-CoA synthetase alpha subunit: sucD (O9K63_08080); succinyl-CoA synthetase beta subunit: sucC (O9K63_08085).
8) Succinate <=> Fumarate. Quinone + Succinate <=> Hydroquinone + Fumarate (R02164, EC 1.3.5.1). Catalysed by succinate dehydrogenase flavoprotein subunit: O9K63_08680; succinate dehydrogenase iron-sulfur subunit: O9K63_08675; succinate dehydrogenase cytochrome b subunit: O9K63_08685.
9) Fumarate <=> (S)-Malate. (S)-Malate <=> Fumarate + H2O (R01082, EC 4.2.1.2). Catalysed by fumarate hydratase, class II: fumC (O9K63_11135).
10) (S)-Malate <=> Oxaloacetate. (S)-Malate + NAD+ <=> Oxaloacetate + NADH + H+ (R00342, EC 1.1.1.37). Catalysed by malate dehydrogenase: O9K63_08015.

Reaction sequence 3
1) Glycerone phosphate <=> D-Glyceraldehyde 3-phosphate. D-Glyceraldehyde 3-phosphate <=> Glycerone phosphate (R01015, EC 5.3.1.1). Catalysed by triosephosphate isomerase (TIM): tpiA (O9K63_05150).
2) D-Glyceraldehyde 3-phosphate <=> 3-Phospho-D-glyceroyl phosphate. D-Glyceraldehyde 3-phosphate + Orthophosphate + NAD+ <=> 3-Phospho-D-glyceroyl phosphate + NADH + H+ (R01061, EC 1.2.1.12). Catalysed by glyceraldehyde 3-phosphate dehydrogenase (phosphorylating): gap (O9K63_05160), O9K63_10890.
3) 3-Phospho-D-glyceroyl phosphate <=> 3-Phospho-D-glycerate. ATP + 3-Phospho-D-glycerate <=> ADP + 3-Phospho-D-glyceroyl phosphate (R01512, EC 2.7.2.3). Catalysed by phosphoglycerate kinase: O9K63_05155.
4) 3-Phospho-D-glycerate <=> 2-Phospho-D-glycerate. 2-Phospho-D-glycerate <=> 3-Phospho-D-glycerate (R01518, EC 5.4.2.11). Catalysed by 2,3-bisphosphoglycerate-dependent phosphoglycerate mutase: O9K63_01825, O9K63_14070.
5) 2-Phospho-D-glycerate <=> Phosphoenolpyruvate. 2-Phospho-D-glycerate <=> Phosphoenolpyruvate + H2O (R00658, EC 4.2.1.11). Catalysed by enolase 1/2/3: eno (O9K63_08485).
6) Phosphoenolpyruvate => Pyruvate. ATP + Pyruvate <=> ADP + Phosphoenolpyruvate (R00200, EC 2.7.1.40). Catalysed by pyruvate kinase: pyk (O9K63_05365).

Reaction sequence 4
1) Glycine + Lipoylprotein <=> [Protein]-S8-aminomethyldihydrolipoyllysine + CO2 (R03425, EC 1.4.4.2). Catalysed by glycine cleavage system P protein (glycine dehydrogenase): gcvP (O9K63_04550).
2) [Protein]-S8-aminomethyldihydrolipoyllysine + Tetrahydrofolate <=> Dihydrolipoylprotein + 5,10-Methylenetetrahydrofolate + Ammonia (R04125, EC 2.1.2.10). Catalysed by glycine cleavage system T protein (aminomethyltransferase): gcvT (O9K63_03615).
3) Dihydrolipoylprotein => Lipoylprotein. Dihydrolipoylprotein + NAD+ <=> Lipoylprotein + NADH + H+ (R03815, EC 1.8.1.4). Catalysed by dihydrolipoyl dehydrogenase: lpdA.
4) From the substrate of step 2: Glycine + Tetrahydrofolate => Ammonia + 5,10-Methylenetetrahydrofolate. Glycine + Tetrahydrofolate + NAD+ <=> 5,10-Methylenetetrahydrofolate + Ammonia + CO2 + NADH + H+ (R01221, EC 1.4.1.27). Catalysed by glycine cleavage system P protein (glycine dehydrogenase): gcvP; dihydrolipoyl dehydrogenase: lpdA; glycine cleavage system T protein (aminomethyltransferase): gcvT; glycine cleavage system H protein: gcvH (O9K63_04525).

Reaction sequence 5
1) 3-Phospho-D-glycerate => 3-Phosphonooxypyruvate. 3-Phospho-D-glycerate + NAD+ <=> 3-Phosphonooxypyruvate + NADH + H+ (R01513, EC 1.1.1.95). Catalysed by D-3-phosphoglycerate dehydrogenase / 2-oxoglutarate reductase: serA (O9K63_08265).
2) 3-Phosphonooxypyruvate => O-Phospho-L-serine. O-Phospho-L-serine + 2-Oxoglutarate <=> 3-Phosphonooxypyruvate + L-Glutamate (R04173, EC 2.6.1.52). Catalysed by phosphoserine aminotransferase: serC (O9K63_14490).
3) O-Phospho-L-serine => L-Serine. O-Phospho-L-serine + H2O <=> L-Serine + Orthophosphate (R00582, EC 3.1.3.3). Catalysed by phosphoserine phosphatase: serB (O9K63_04985).

Reaction sequence 6
1) Propanoyl-CoA => (S)-Methylmalonyl-CoA. ATP + Propanoyl-CoA + HCO3- <=> ADP + Orthophosphate + (S)-Methylmalonyl-CoA (R01859, EC 6.4.1.3). Catalysed by acetyl-CoA/propionyl-CoA/long-chain acyl-CoA carboxylase, biotin carboxylase, biotin carboxyl carrier protein: O9K63_07875; acetyl-CoA/propionyl-CoA carboxylase carboxyl transferase subunit: O9K63_06045; propionyl-CoA/long-chain acyl-CoA carboxylase carboxyl transferase subunit: O9K63_07790; acyl-CoA carboxylase epsilon subunit: O9K63_07795.
2) (S)-Methylmalonyl-CoA => (R)-Methylmalonyl-CoA. (R)-Methylmalonyl-CoA <=> (S)-Methylmalonyl-CoA (R02765, EC 5.1.99.1). Catalysed by methylmalonyl-CoA/ethylmalonyl-CoA epimerase: mce (O9K63_00795).
3) (R)-Methylmalonyl-CoA <=> Succinyl-CoA (R00833, EC 5.4.99.2). Catalysed by methylmalonyl-CoA mutase: O9K63_15600, scpA (O9K63_15605).

Reaction sequence 7
1) L-Serine => O-Acetyl-L-serine. L-Serine + Acetyl-CoA <=> O-Acetyl-L-serine + CoA (R00586, EC 2.3.1.30). Catalysed by serine O-acetyltransferase: cysE (O9K63_09830).
2) O-Acetyl-L-serine + Hydrogen sulfide => L-Cysteine. O-Acetyl-L-serine + Hydrogen sulfide <=> L-Cysteine + Acetate (R00897, EC 2.5.1.47). Catalysed by cysteine synthase: cysK (O9K63_09835).

Reaction sequence 8 (genes listed for only part of it)
1) CO2 + D-Ribulose 1,5-bisphosphate => 3-Phospho-D-glycerate. Reaction R00024.
2) 3-Phospho-D-glycerate <=> 3-Phospho-D-glyceroyl phosphate. Reaction R01512 (O9K63_05155), as in step 3 of reaction sequence 3.
3) 3-Phospho-D-glyceroyl phosphate <=> D-Glyceraldehyde 3-phosphate. Reaction R01061 (gap, O9K63_10890), as in step 2 of reaction sequence 3.
4) D-Glyceraldehyde 3-phosphate <=> Glycerone phosphate. Reaction R01015 (tpiA), as in step 1 of reaction sequence 3.
5) D-Glyceraldehyde 3-phosphate + Glycerone phosphate <=> D-Fructose 1,6-bisphosphate. D-Fructose 1,6-bisphosphate <=> Glycerone phosphate + D-Glyceraldehyde 3-phosphate (R01068, EC 4.1.2.13). Catalysed by fructose-bisphosphate aldolase, class II: fbaA (O9K63_13515).
6) D-Fructose 1,6-bisphosphate => D-Fructose 6-phosphate. D-Fructose 1,6-bisphosphate + H2O <=> D-Fructose 6-phosphate + Orthophosphate (R00762, EC 3.1.3.11). Catalysed by fructose-1,6-bisphosphatase II: glpX (O9K63_15730).
7) D-Fructose 6-phosphate + D-Glyceraldehyde 3-phosphate <=> D-Erythrose 4-phosphate + D-Xylulose 5-phosphate. Reaction R01067 (tkt), as in step 8 of reaction sequence 1.
8) D-Erythrose 4-phosphate + Glycerone phosphate => Sedoheptulose 1,7-bisphosphate. Sedoheptulose 1,7-bisphosphate <=> Glycerone phosphate + D-Erythrose 4-phosphate (R01829, EC 4.1.2.13). Catalysed by fructose-bisphosphate aldolase, class II: fbaA.
9) From the product of step 7: D-Erythrose 4-phosphate + D-Fructose 6-phosphate <=> Sedoheptulose 7-phosphate + D-Glyceraldehyde 3-phosphate. Reaction R08575 (tal), as in step 7 of reaction sequence 1.
10) From the product of step 8: Sedoheptulose 1,7-bisphosphate => Sedoheptulose 7-phosphate. Reaction R01845.
11) Sedoheptulose 7-phosphate + D-Glyceraldehyde 3-phosphate <=> D-Ribose 5-phosphate + D-Xylulose 5-phosphate. Reaction R01641 (tkt), as in step 6 of reaction sequence 1.
12) D-Ribose 5-phosphate <=> D-Ribulose 5-phosphate. Reaction R01056 (O9K63_06985, O9K63_15840), as in step 5 of reaction sequence 1.
13) From the product of step 11: D-Xylulose 5-phosphate <=> D-Ribulose 5-phosphate. Reaction R01529 (rpe), as in step 4 of reaction sequence 1.
14) D-Ribulose 5-phosphate => D-Ribulose 1,5-bisphosphate. Reaction R01523.

Reaction sequence 9 (genes listed for only part of it)
1) alpha-D-Glucose => alpha-D-Glucose 6-phosphate. ATP + alpha-D-Glucose <=> ADP + alpha-D-Glucose 6-phosphate (R01786, EC 2.7.1.2). Catalysed by glucokinase: O9K63_03840, O9K63_03845. Alternatively: Polyphosphate + alpha-D-Glucose <=> Polyphosphate + alpha-D-Glucose 6-phosphate (R02189, EC 2.7.1.63). Catalysed by polyphosphate glucokinase: O9K63_05890.
2) alpha-D-Glucose 6-phosphate <=> D-Fructose 6-phosphate. Reaction R13199 (O9K63_05120), as in step 9 of reaction sequence 1.
3) D-Fructose 6-phosphate => D-Fructose 1,6-bisphosphate. Reaction R00756 or R05805.
4) D-Fructose 1,6-bisphosphate <=> Glycerone phosphate + D-Glyceraldehyde 3-phosphate. Reaction R01068 (fbaA), as in step 5 of reaction sequence 8.
5) Glycerone phosphate <=> D-Glyceraldehyde 3-phosphate. Reaction R01015 (tpiA), as in step 1 of reaction sequence 3.
6) D-Glyceraldehyde 3-phosphate <=> 3-Phospho-D-glyceroyl phosphate. Reaction R01061 (gap, O9K63_10890), as in step 2 of reaction sequence 3.
7) 3-Phospho-D-glyceroyl phosphate <=> 3-Phospho-D-glycerate. Reaction R01512 (O9K63_05155), as in step 3 of reaction sequence 3.
8) 3-Phospho-D-glycerate <=> 2-Phospho-D-glycerate. Reaction R01518 (O9K63_01825, O9K63_14070), as in step 4 of reaction sequence 3.
9) 2-Phospho-D-glycerate <=> Phosphoenolpyruvate. Reaction R00658 (eno), as in step 5 of reaction sequence 3.
10) Phosphoenolpyruvate => Pyruvate. Reaction R00200 (pyk), as in step 6 of reaction sequence 3.

Reaction sequence 10 (genes listed for only part of it)
1) Acetyl-CoA <=> Acetoacetyl-CoA. 2 Acetyl-CoA <=> CoA + Acetoacetyl-CoA (R00238, EC 2.3.1.16, 2.3.1.9). Catalysed by acetyl-CoA C-acetyltransferase: O9K63_00800, O9K63_04245, O9K63_12775, O9K63_12995, O9K63_15285.
2) Acetoacetyl-CoA <=> (R)-3-Hydroxybutanoyl-CoA. Reaction R01977.
3) (R)-3-Hydroxybutanoyl-CoA <=> Crotonoyl-CoA. Reaction R03027.
4) Crotonoyl-CoA => (2S)-Ethylmalonyl-CoA. Reaction R09291.
5) (2S)-Ethylmalonyl-CoA <=> (2R)-Ethylmalonyl-CoA (R09979, EC 5.1.99.1). Catalysed by methylmalonyl-CoA/ethylmalonyl-CoA epimerase: mce.
6) (2R)-Ethylmalonyl-CoA <=> (2S)-Methylsuccinyl-CoA (R09292, EC 5.4.99.63). Catalysed by ethylmalonyl-CoA mutase: O9K63_00740.
7) (2S)-Methylsuccinyl-CoA => 2-Methylfumaryl-CoA. Reaction R09293.
8) 2-Methylfumaryl-CoA <=> L-erythro-3-Methylmalyl-CoA. L-erythro-3-Methylmalyl-CoA <=> 2-Methylfumaryl-CoA + H2O (R05076, EC 4.2.1.148). Catalysed by 2-methylfumaryl-CoA hydratase: O9K63_16225.
9) L-erythro-3-Methylmalyl-CoA <=> Propanoyl-CoA + Glyoxylate. Propanoyl-CoA + Glyoxylate <=> L-erythro-3-Methylmalyl-CoA (R00934, EC 4.1.3.24). Catalysed by malyl-CoA/(S)-citramalyl-CoA lyase: O9K63_16190.
10) Glyoxylate <=> L-Malyl-CoA. L-Malyl-CoA <=> Acetyl-CoA + Glyoxylate (R00473, EC 4.1.3.24). Catalysed by malyl-CoA/(S)-citramalyl-CoA lyase: O9K63_16190.
11) L-Malyl-CoA => (S)-Malate. Reaction R10612.
12) From the product of step 9: Propanoyl-CoA => (S)-Methylmalonyl-CoA. Reaction R01859 (O9K63_07875, O9K63_06045, O9K63_07790, O9K63_07795), as in step 1 of reaction sequence 6.
13) (S)-Methylmalonyl-CoA => (R)-Methylmalonyl-CoA. Reaction R02765 (mce), as in step 2 of reaction sequence 6.
14) (R)-Methylmalonyl-CoA => Succinyl-CoA. Reaction R00833 (O9K63_15600, scpA), as in step 3 of reaction sequence 6.

Reaction sequence 11 (genes listed for only part of it)
1) Acetyl-CoA <=> Pyruvate. 2 Reduced ferredoxin + Acetyl-CoA + CO2 + 2 H+ <=> 2 Oxidized ferredoxin + Pyruvate + CoA (R01196, EC 1.2.7.11). Catalysed by 2-oxoglutarate/2-oxoacid ferredoxin oxidoreductase subunit alpha: O9K63_15045; 2-oxoglutarate/2-oxoacid ferredoxin oxidoreductase subunit beta: O9K63_15040.
2) Pyruvate => Phosphoenolpyruvate. ATP + Pyruvate + Orthophosphate <=> AMP + Phosphoenolpyruvate + Diphosphate (R00206, EC 2.7.9.1). Catalysed by pyruvate, orthophosphate dikinase: ppdK (O9K63_10955).
3) Phosphoenolpyruvate => Oxaloacetate. Reaction R00345.
  Alternative to steps 2-3: Pyruvate => Oxaloacetate. ATP + Pyruvate + HCO3- <=> ADP + Orthophosphate + Oxaloacetate (R00344, EC 6.4.1.1). Catalysed by pyruvate carboxylase: O9K63_06105.
4) Oxaloacetate <=> (S)-Malate. Reaction R00342 (O9K63_08015), as in step 10 of reaction sequence 2.
5) (S)-Malate <=> Fumarate. Reaction R01082 (fumC), as in step 9 of reaction sequence 2.
6) Fumarate <=> Succinate. Reaction R02164 (O9K63_08680, O9K63_08675, O9K63_08685), as in step 8 of reaction sequence 2.
7) Succinate <=> Succinyl-CoA. Reaction R00405 (sucD, sucC), as in step 7 of reaction sequence 2.
8) Succinyl-CoA <=> 2-Oxoglutarate. Reaction R01197 (O9K63_15045, O9K63_15040), as in the alternative to steps 4-5 of reaction sequence 2.
9) 2-Oxoglutarate <=> Isocitrate. Reaction R00267 (O9K63_07995), as in step 3 of reaction sequence 2.
10) Isocitrate => cis-Aconitate. Reaction R01900 (acnA, O9K63_11705), as in step 2 of reaction sequence 2.
11) cis-Aconitate => Citrate. Reaction R01325 (acnA, O9K63_11705), as in step 2 of reaction sequence 2.
12) Citrate => (3S)-Citryl-CoA. Reaction R01322.
13) (3S)-Citryl-CoA => Oxaloacetate + Acetyl-CoA. Reaction R00354.

Further reactions
  Acetyl-CoA => Malonyl-CoA. ATP + Acetyl-CoA + HCO3- <=> ADP + Orthophosphate + Malonyl-CoA (R00742, EC 6.4.1.2). Catalysed by acetyl-CoA carboxylase, biotin carboxylase subunit: O9K63_01005; acetyl-CoA/propionyl-CoA/long-chain acyl-CoA carboxylase, biotin carboxylase, biotin carboxyl carrier protein: O9K63_07875; acetyl-CoA/propionyl-CoA carboxylase carboxyl transferase subunit: O9K63_06045.
  3-Hydroxypropionyl-CoA => Propenoyl-CoA. 3-Hydroxypropionyl-CoA <=> Propenoyl-CoA + H2O (R03045, EC 4.2.1.17). Catalysed by 3-hydroxyacyl-CoA dehydrogenase / enoyl-CoA hydratase / 3-hydroxybutyryl-CoA epimerase: O9K63_12780.
  (3S)-Citramalyl-CoA <=> Acetyl-CoA + Pyruvate (R00237, EC 4.1.3.25). Catalysed by malyl-CoA/(S)-citramalyl-CoA lyase: O9K63_16190.
  Crotonoyl-CoA <=> (S)-3-Hydroxybutanoyl-CoA. (S)-3-Hydroxybutanoyl-CoA <=> Crotonoyl-CoA + H2O (R03026, EC 4.2.1.17). Catalysed by 3-hydroxyacyl-CoA dehydrogenase / enoyl-CoA hydratase / 3-hydroxybutyryl-CoA epimerase: O9K63_12780.
  (S)-3-Hydroxybutanoyl-CoA <=> Acetoacetyl-CoA. (S)-3-Hydroxybutanoyl-CoA + NAD+ <=> Acetoacetyl-CoA + NADH + H+ (R01975, EC 1.1.1.35). Catalysed by 3-hydroxyacyl-CoA dehydrogenase / enoyl-CoA hydratase / 3-hydroxybutyryl-CoA epimerase: O9K63_12780.
  Hydrogen peroxide => Oxygen. 2 Hydrogen peroxide <=> Oxygen + 2 H2O (R00009, EC 1.11.1.6). Catalysed by catalase: O9K63_05800, O9K63_13860.
  Glycine => L-Serine. 5,10-Methylenetetrahydrofolate + Glycine + H2O <=> Tetrahydrofolate + L-Serine (R00945, EC 2.1.2.1). Catalysed by glycine hydroxymethyltransferase: O9K63_00660.
  (S)-Malate <=> Pyruvate. (S)-Malate + NAD+ <=> Pyruvate + CO2 + NADH + H+ (R00214, EC 1.1.1.38). Catalysed by malate dehydrogenase (oxaloacetate-decarboxylating): O9K63_00385, O9K63_13180, O9K63_16725.
  Acetate <=> Acetyl phosphate. ATP + Acetate <=> ADP + Acetyl phosphate (R00315, EC 2.7.2.1). Catalysed by acetate kinase: O9K63_13540.
  Acetate => Acetyl-CoA. ATP + Acetate + CoA <=> AMP + Diphosphate + Acetyl-CoA (R00235, EC 6.2.1.1). Catalysed by acetyl-CoA synthetase: O9K63_03020, O9K63_06690, acs (O9K63_09370).
  10-Formyltetrahydrofolate => 5,10-Methenyltetrahydrofolate. 5,10-Methenyltetrahydrofolate + H2O <=> 10-Formyltetrahydrofolate + H+ (R01655, EC 3.5.4.9). Catalysed by methylenetetrahydrofolate dehydrogenase (NADP+) / methenyltetrahydrofolate cyclohydrolase: O9K63_08030.
  5,10-Methenyltetrahydrofolate => 5,10-Methylenetetrahydrofolate. 5,10-Methylenetetrahydrofolate + NADP+ <=> 5,10-Methenyltetrahydrofolate + NADPH (R01220, EC 1.5.1.5). Catalysed by methylenetetrahydrofolate dehydrogenase (NADP+) / methenyltetrahydrofolate cyclohydrolase: O9K63_08030.
  Propanoyl-CoA => Propenoyl-CoA. Propanoyl-CoA + Oxygen <=> Propenoyl-CoA + Hydrogen peroxide (R12356, EC 1.3.3.6). Catalysed by acyl-CoA oxidase: O9K63_04235.
  3-Oxopropanoate => Acetyl-CoA. 3-Oxopropanoate + CoA + NAD+ <=> Acetyl-CoA + CO2 + NADH + H+ (R00705, EC 1.2.1.18, 1.2.1.27). Catalysed by malonate-semialdehyde dehydrogenase (acetylating) / methylmalonate-semialdehyde dehydrogenase: O9K63_12055.
  3-Oxopropanoate => Acetyl-CoA. 3-Oxopropanoate + CoA + NADP+ <=> Acetyl-CoA + CO2 + NADPH + H+ (R00706, EC 1.2.1.18). Catalysed by malonate-semialdehyde dehydrogenase (acetylating) / methylmalonate-semialdehyde dehydrogenase: O9K63_12055.
  D-Ribose 5-phosphate <=> 5-Phospho-alpha-D-ribose 1-diphosphate. ATP + D-Ribose 5-phosphate <=> AMP + 5-Phospho-alpha-D-ribose 1-diphosphate (R01049, EC 2.7.6.1). Catalysed by ribose-phosphate pyrophosphokinase: O9K63_08535.
  2-Oxoglutarate <=> L-Glutamate. L-Glutamate + NADP+ + H2O <=> 2-Oxoglutarate + Ammonia + NADPH + H+ (R00248, EC 1.4.1.3). Catalysed by glutamate dehydrogenase (NAD(P)+): O9K63_09800, O9K63_11335.
  (Z)-But-2-ene-1,2,3-tricarboxylate <=> (2S,3R)-3-Hydroxybutane-1,2,3-tricarboxylate. (2S,3R)-3-Hydroxybutane-1,2,3-tricarboxylate <=> (Z)-But-2-ene-1,2,3-tricarboxylate + H2O (R04425, EC 4.2.1.99). Catalysed by aconitate hydratase A / 2-methylisocitrate dehydratase: acnA, O9K63_11705.
  Pyruvate => Acetyl-CoA. Pyruvate + CoA + NAD+ <=> Acetyl-CoA + CO2 + NADH + H+ (R00209, EC 1.2.1.104). Catalysed by pyruvate dehydrogenase E1 component: aceE (O9K63_05995); dihydrolipoyl dehydrogenase: lpdA; pyruvate dehydrogenase E2 component (dihydrolipoyllysine-residue acetyltransferase): sucB (O9K63_03600).
  Butanoyl-CoA => Crotonoyl-CoA. Butanoyl-CoA + FAD <=> FADH2 + Crotonoyl-CoA (R01175, EC 1.3.3.6). Catalysed by acyl-CoA oxidase: O9K63_04235.
  Crotonoyl-CoA => Butanoyl-CoA. Butanoyl-CoA + NADP+ <=> Crotonoyl-CoA + NADPH + H+ (R09738, EC 1.3.1.86). Catalysed by crotonyl-CoA reductase: ccrA (O9K63_00790).
  (S)-3-Hydroxybutanoyl-CoA <=> Acetoacetyl-CoA. (S)-3-Hydroxybutanoyl-CoA + NADP+ <=> Acetoacetyl-CoA + NADPH + H+ (R01976, EC 1.1.1.157). Catalysed by 3-hydroxybutyryl-CoA dehydrogenase: O9K63_00780, O9K63_07735, O9K63_16240.
  2-Oxoglutarate => Succinyl-CoA. 2-Oxoglutarate + CoA + NAD+ <=> Succinyl-CoA + CO2 + NADH + H+ (R08549, EC 1.2.1.105). Catalysed by dihydrolipoyl dehydrogenase: lpdA; multifunctional 2-oxoglutarate metabolism enzyme: O9K63_00555.
  alpha-D-Glucose 6-phosphate <=> beta-D-Fructose 6-phosphate (R02740, EC 5.3.1.9). Catalysed by glucose-6-phosphate isomerase: O9K63_05120.
  L-Serine => Ammonia + Pyruvate. L-Serine <=> Pyruvate + Ammonia (R00220, EC 4.3.1.17, 4.3.1.19). Catalysed by L-serine dehydratase: O9K63_02135; threonine dehydratase: ilvA (O9K63_10445), O9K63_11365.
  Formate => CO2. Formate + NAD+ <=> H+ + CO2 + NADH (R00519, EC 1.17.1.9). Catalysed by formate dehydrogenase major subunit: O9K63_11190; formate dehydrogenase iron-sulfur subunit: O9K63_11195.
  D-Gluconic acid => 6-Phospho-D-gluconate. ATP + D-Gluconic acid <=> ADP + 6-Phospho-D-gluconate (R01737, EC 2.7.1.12). Catalysed by gluconokinase: O9K63_13385.
  Formaldehyde => Formate. Formaldehyde + NAD+ + H2O <=> Formate + NADH + H+ (R00604, EC 1.2.1.46). Catalysed by glutathione-independent formaldehyde dehydrogenase: O9K63_11725.

This pathway is Carbon metabolism - Janibacter cremeus.
KEGG pathway jcr01200
Class: Pathway map

Modules complete in this genome
  Serine biosynthesis, glycerate-3P => serine (M00020)
  Cysteine biosynthesis, serine => cysteine (M00021)
  Citrate cycle, first carbon oxidation, oxaloacetate => 2-oxoglutarate (M00010)
  Citrate cycle, second carbon oxidation, 2-oxoglutarate => oxaloacetate (M00011)
  Glycolysis, core module involving three-carbon compounds (M00002)
  Pentose phosphate pathway (Pentose phosphate cycle) (M00004)
  PRPP biosynthesis, ribose-5P => PRPP (M00005)
  Pentose phosphate pathway, oxidative phase, glucose-6P => ribulose-5P (M00006)
  Pentose phosphate pathway, non-oxidative phase, fructose-6P => ribose-5P (M00007)
  Citrate cycle (TCA cycle, Krebs cycle) (M00009)
  Propanoyl-CoA metabolism, propanoyl-CoA => succinyl-CoA (M00741)
  Glycine cleavage system (M00621)
  Pyruvate oxidation, pyruvate => acetyl-CoA (M00307)
